Cardiolipin Biosynthesis CL(a-15:0/i-15:0/i-16:0/17:0) (PW535683)

Organism: Mus musculus
Category: Metabolic
Propagated by homology from PW411891

Description:
Cardiolipin (CL) is an important component of the inner mitochondrial membrane where it constitutes about 20% of the total lipid composition. It is essential for the optimal function of numerous enzymes that are involved in mitochondrial energy metabolism (Wikipedia). Cardiolipin biosynthesis occurs mainly in the mitochondria, but there also exists an alternative synthesis route for CDP-diacylglycerol that takes place in the endoplasmic reticulum. This second route may supplement this pathway. All membrane-localized enzymes are coloured dark green in the image. First, dihydroxyacetone phosphate (or glycerone phosphate) from glycolysis is used by the cytosolic enzyme glycerol-3-phosphate dehydrogenase [NAD(+)] to synthesize sn-glycerol 3-phosphate. Second, the mitochondrial outer membrane enzyme glycerol-3-phosphate acyltransferase esterifies an acyl-group to the sn-1 position of sn-glycerol 3-phosphate to form 1-acyl-sn-glycerol 3-phosphate (lysophosphatidic acid or LPA). Third, the enzyme 1-acyl-sn-glycerol-3-phosphate acyltransferase converts LPA into phosphatidic acid (PA or 1,2-diacyl-sn-glycerol 3-phosphate) by esterifying an acyl-group to the sn-2 position of the glycerol backbone. PA is then transferred to the inner mitochondrial membrane to continue cardiolipin synthesis. Fourth, magnesium-dependent phosphatidate cytidylyltransferase catalyzes the conversion of PA into CDP-diacylglycerol. Fifth, CDP-diacylglycerol--glycerol-3-phosphate 3-phosphatidyltransferase synthesizes phosphatidylglycerophosphate (PGP). Sixth, phosphatidylglycerophosphatase and protein-tyrosine phosphatase dephosphorylates PGP to form phosphatidylglycerol (PG). Last, cardiolipin synthase catalyzes the synthesis of cardiolipin by transferring a phosphatidyl group from a second CDP-diacylglycerol to PG. It requires a divalent metal cation cofactor.